One subsystem of Lreu_LR1 (Lactobacillus_reuteri_MM41A_GEM), a genome-scale metabolic model of Limosilactobacillus reuteri: 4 reactions and 7 genes.
The model file names no subsystems; reactions are grouped by the subsystem or pathway that their identifiers have in BiGG, VMH, KEGG or MetaCyc, so a group may be only a fragment of its pathway.

1. Allantoinase, EC 3.5.2.5
   Allantoin + H2O -> Allantoate + H+  (cytosol)
   Genes: DKZ20_06145

2. Carbamate kinase, EC 2.7.2.2
   ATP + CO2 + Ammonium <-> ADP + Carbamoyl phosphate + 2 H+  (cytosol)
   Genes: LLMG_RS11580_missing or DKZ20_10350

3. nitrate reductase NADH
   H+ [cytosol] + NADH [cytosol] + Nitrate [default] -> H2O [cytosol] + NAD+ [cytosol] + Nitrite [default]
   Genes: DKZ20_08360 and DKZ20_08365 and DKZ20_08370 and DKZ20_08375

4. nitrate reductase NADPH
   H+ [cytosol] + NADPH [cytosol] + Nitrate [default] -> H2O [cytosol] + NADP+ [cytosol] + Nitrite [default]
   Genes: DKZ20_08360 and DKZ20_08365 and DKZ20_08370 and DKZ20_08375

Subsystem: Nitrogen metabolism